Pathway: Lipoic acid metabolism - Escherichia coli P12b
KEGG pathway elp00785
Organism: Escherichia coli P12b (Prokaryotes > Bacteria > Enterobacteria > Escherichia)
The steps and any description are KEGG's general ones. This genome's genes are matched to them by orthology.
Class: Metabolism > Metabolism of cofactors and vitamins

Pyruvate oxidation, pyruvate => acetyl-CoA (module M00307, complete in this genome):
1) Pyruvate + Thiamin diphosphate => 2-(alpha-Hydroxyethyl)thiamine diphosphate. Pyruvate + Thiamin diphosphate <=> 2-(alpha-Hydroxyethyl)thiamine diphosphate + CO2 (R00014, EC 1.2.4.1). Catalysed by pyruvate dehydrogenase E1 component: aceE (P12B_c0103).
2) 2-(alpha-Hydroxyethyl)thiamine diphosphate + Enzyme N6-(lipoyl)lysine <=> [Dihydrolipoyllysine-residue acetyltransferase] S-acetyldihydrolipoyllysine + Thiamin diphosphate (R03270, EC 1.2.4.1). Catalysed by pyruvate dehydrogenase E1 component: aceE.
3) [Dihydrolipoyllysine-residue acetyltransferase] S-acetyldihydrolipoyllysine => Acetyl-CoA + Enzyme N6-(dihydrolipoyl)lysine. Acetyl-CoA + Enzyme N6-(dihydrolipoyl)lysine <=> CoA + [Dihydrolipoyllysine-residue acetyltransferase] S-acetyldihydrolipoyllysine (R02569, EC 2.3.1.12). Catalysed by pyruvate dehydrogenase E2 component (dihydrolipoyllysine-residue acetyltransferase): aceF (P12B_c0104).
  Alternative to steps 1-3: Pyruvate => Acetyl-CoA. Pyruvate + CoA + NAD+ <=> Acetyl-CoA + CO2 + NADH + H+ (R00209, EC 1.2.1.104). Catalysed by pyruvate dehydrogenase E1 component: aceE; dihydrolipoyl dehydrogenase: lpdA (P12B_c0105); pyruvate dehydrogenase E2 component (dihydrolipoyllysine-residue acetyltransferase): aceF. Alternatively: 2 Reduced ferredoxin + Acetyl-CoA + CO2 + 2 H+ <=> 2 Oxidized ferredoxin + Pyruvate + CoA (R01196, EC 1.2.7.1). Catalysed by pyruvate-ferredoxin/flavodoxin oxidoreductase: ydbK (P12B_c1747). Alternatively: Pyruvate + CoA + Oxidized flavodoxin <=> Acetyl-CoA + CO2 + Reduced flavodoxin (R10866, EC 1.2.8.1). Catalysed by pyruvate-ferredoxin/flavodoxin oxidoreductase: ydbK.
4) Enzyme N6-(dihydrolipoyl)lysine <=> Enzyme N6-(lipoyl)lysine. Enzyme N6-(dihydrolipoyl)lysine + NAD+ <=> Enzyme N6-(lipoyl)lysine + NADH + H+ (R07618, EC 1.8.1.4). Catalysed by dihydrolipoyl dehydrogenase: lpdA.

Lipoic acid biosynthesis, plants and bacteria, octanoyl-ACP => dihydrolipoyl-E2/H (module M00881, complete in this genome):
1) Octanoyl-[acp] => [Lipoyl-carrier protein E2]-N6-octanoyl-L-lysine. Octanoyl-[acp] + Lipoyl-carrier protein E2 <=> [Lipoyl-carrier protein E2]-N6-octanoyl-L-lysine + Acyl-carrier protein (R12427, EC 2.3.1.181). Catalysed by lipoyl(octanoyl) transferase: lipB (P12B_c0613).
2) [Lipoyl-carrier protein E2]-N6-octanoyl-L-lysine => Enzyme N6-(dihydrolipoyl)lysine. [Lipoyl-carrier protein E2]-N6-octanoyl-L-lysine + [Fe-S] cluster scaffold protein carrying a [4Fe-4S]2+ cluster + 2 S-Adenosyl-L-methionine + 2 Reduced [2Fe-2S] ferredoxin + 8 H+ <=> Enzyme N6-(dihydrolipoyl)lysine + [Fe-S] cluster scaffold protein + 2 Hydrogen sulfide + 4 Fe2+ + 2 L-Methionine + 2 5'-Deoxyadenosine + 2 Oxidized [2Fe-2S] ferredoxin (R12423, EC 2.8.1.8). Catalysed by lipoyl synthase: lipA (P12B_c0610).
3) From the substrate of step 1: Octanoyl-[acp] => [Glycine cleavage system H]-N6-octanoyl-L-lysine. Octanoyl-[acp] + Glycine cleavage system H <=> [Glycine cleavage system H]-N6-octanoyl-L-lysine + Acyl-carrier protein (R12428, EC 2.3.1.181). Catalysed by lipoyl(octanoyl) transferase: lipB.
4) [Glycine cleavage system H]-N6-octanoyl-L-lysine => Dihydrolipoylprotein. [Glycine cleavage system H]-N6-octanoyl-L-lysine + [Fe-S] cluster scaffold protein carrying a [4Fe-4S]2+ cluster + 2 S-Adenosyl-L-methionine + 2 Reduced [2Fe-2S] ferredoxin + 8 H+ <=> Dihydrolipoylprotein + [Fe-S] cluster scaffold protein + 2 Hydrogen sulfide + 4 Fe2+ + 2 L-Methionine + 2 5'-Deoxyadenosine + 2 Oxidized [2Fe-2S] ferredoxin (R12424, EC 2.8.1.8). Catalysed by lipoyl synthase: lipA.

Glycine cleavage system (module M00621, complete in this genome):
1) Glycine + Lipoylprotein <=> [Protein]-S8-aminomethyldihydrolipoyllysine + CO2 (R03425, EC 1.4.4.2). Catalysed by glycine cleavage system P protein (glycine dehydrogenase): gcvP (P12B_c2997).
2) [Protein]-S8-aminomethyldihydrolipoyllysine + Tetrahydrofolate <=> Dihydrolipoylprotein + 5,10-Methylenetetrahydrofolate + Ammonia (R04125, EC 2.1.2.10). Catalysed by glycine cleavage system T protein (aminomethyltransferase): gcvT (P12B_c2999).
3) Dihydrolipoylprotein <=> Lipoylprotein. Dihydrolipoylprotein + NAD+ <=> Lipoylprotein + NADH + H+ (R03815, EC 1.8.1.4). Catalysed by dihydrolipoyl dehydrogenase: lpdA.
4) From the substrate of step 2: Glycine + Tetrahydrofolate => Ammonia + 5,10-Methylenetetrahydrofolate. Glycine + Tetrahydrofolate + NAD+ <=> 5,10-Methylenetetrahydrofolate + Ammonia + CO2 + NADH + H+ (R01221, EC 1.4.1.27). Catalysed by glycine cleavage system P protein (glycine dehydrogenase): gcvP; dihydrolipoyl dehydrogenase: lpdA; glycine cleavage system T protein (aminomethyltransferase): gcvT; glycine cleavage system H protein: gcvH (P12B_c2998).

Further reactions:
  2-Oxoglutarate + Thiamin diphosphate => 3-Carboxy-1-hydroxypropyl-ThPP. 2-Oxoglutarate + Thiamin diphosphate <=> 3-Carboxy-1-hydroxypropyl-ThPP + CO2 (R00621, EC 1.2.4.2). Catalysed by 2-oxoglutarate dehydrogenase E1 component: sucA (P12B_c0696).
  3-Carboxy-1-hydroxypropyl-ThPP + Enzyme N6-(lipoyl)lysine <=> [Dihydrolipoyllysine-residue succinyltransferase] S-succinyldihydrolipoyllysine + Thiamin diphosphate (R03316, EC 1.2.4.2). Catalysed by 2-oxoglutarate dehydrogenase E1 component: sucA.
  [Dihydrolipoyllysine-residue succinyltransferase] S-glutaryldihydrolipoyllysine => Enzyme N6-(dihydrolipoyl)lysine + Glutaryl-CoA. Glutaryl-CoA + Enzyme N6-(dihydrolipoyl)lysine <=> CoA + [Dihydrolipoyllysine-residue succinyltransferase] S-glutaryldihydrolipoyllysine (R02571, EC 2.3.1.61). Catalysed by 2-oxoglutarate dehydrogenase E2 component (dihydrolipoamide succinyltransferase): sucB (P12B_c0697).
  [Dihydrolipoyllysine-residue succinyltransferase] S-succinyldihydrolipoyllysine => Succinyl-CoA + Enzyme N6-(dihydrolipoyl)lysine. Succinyl-CoA + Enzyme N6-(dihydrolipoyl)lysine <=> CoA + [Dihydrolipoyllysine-residue succinyltransferase] S-succinyldihydrolipoyllysine (R02570, EC 2.3.1.61). Catalysed by 2-oxoglutarate dehydrogenase E2 component (dihydrolipoamide succinyltransferase): sucB.
  (R)-Lipoate => Lipoyl-AMP. ATP + (R)-Lipoate <=> Diphosphate + Lipoyl-AMP (R07770, EC 6.3.1.20). Catalysed by lipoate---protein ligase: lplA (P12B_c4461).
  Octanoic acid => [Lipoyl-carrier protein E2]-N6-octanoyl-L-lysine. ATP + Octanoic acid + Lipoyl-carrier protein E2 <=> [Lipoyl-carrier protein E2]-N6-octanoyl-L-lysine + AMP + Diphosphate (R12429, EC 6.3.1.20). Catalysed by lipoate---protein ligase: lplA.
  (R)-Lipoate => Lipoylprotein. ATP + (R)-Lipoate + Glycine cleavage system H <=> Lipoylprotein + AMP + Diphosphate (R12433, EC 6.3.1.20). Catalysed by lipoate---protein ligase: lplA.
  Dihydrolipoate => Dihydrolipoyl-AMP. ATP + Dihydrolipoate <=> Dihydrolipoyl-AMP + Diphosphate (R12434). Catalysed by lipoate---protein ligase: lplA.
  (R)-Lipoate => Enzyme N6-(lipoyl)lysine. ATP + (R)-Lipoate + Lipoyl-carrier protein E2 <=> Enzyme N6-(lipoyl)lysine + AMP + Diphosphate (R12449, EC 6.3.1.20). Catalysed by lipoate---protein ligase: lplA.

Modules complete in this genome:
  Glycine cleavage system (M00621)
  Pyruvate oxidation, pyruvate => acetyl-CoA (M00307)
  Lipoic acid biosynthesis, plants and bacteria, octanoyl-ACP => dihydrolipoyl-E2/H (M00881)
